Glycine and Serine Metabolism in Komagataella pastoris
Subsystem of Pichia pastoris genome-scale metabolic model (pkocabas80/iPichia2), a genome-scale metabolic model of Komagataella pastoris. It holds 25 reactions and 13 genes.

1. Aminoacetone:oxygen oxidoreductase(deaminating)(flavin-containing) (AACTOOR), EC 1.4.3.4
   H2O + oxygen + aminoacetone => ammonium + Hydrogen peroxide + methylglyoxal  (cytosol)

2. glycine C-acetyltransferase (GLYAT), EC 2.3.1.29
   CoA + l-2-amino-3-oxobutanoate => acetyl-coa + glycine  (cytosol)

3. glycine:oxygen oxidoreductase (deaminating); (GLYO), EC 1.4.3.3
   H2O + oxygen + glycine => ammonium + Hydrogen peroxide + glyoxylate  (cytosol) Closed in the default model.

4. Alanine glyoxylate aminotransferase (irreversible) (AGTi), EC 2.6.1.44
   l-alanine + glyoxylate => pyruvate + glycine  (cytosol)

5. glycine hydroxymethyltransferase, reversible (GHMT2r), EC 2.1.2.1
   l-serine + tetrahydrofolate <=> H2O + glycine + 5,10-methylenetetrahydrofolate  (cytosol)

6. 2-Oxobutanoate dehydrogenase, cytosolic (OBDHc), EC 1.2.7.2
   nad+ + CoA + 2-oxobutanoate => CO2 + NADH + propanoyl-coa  (mitochondria)

7. primary-amine oxidase (PAOX), EC 1.4.3.21
   H2O + oxygen + cadaverine => ammonium + Hydrogen peroxide + 5-aminopentanal  (cytosol)
   Genes: PAS_chr1-4_0441

8. glycine hydroxymethyltransferase, reversible, mitochondrial (GHMT2rm), EC 2.1.2.1
   tetrahydrofolate + l-serine <=> H2O + glycine + 5,10-methylenetetrahydrofolate  (mitochondria)
   Genes: PAS_chr4_0587 or PAS_chr4_0415

9. glycine-cleavage complex (lipoamide), mitochondrial (GCC2am), EC 1.4.4.2
   h+ + glycine + lipoamide <=> CO2 + s-aminomethyldihydrolipoamide  (mitochondria)
   Genes: PAS_FragB_0053 and PAS_FragB_0009 and PAS_chr2-2_0492

10. glycine-cleavage system (lipoamide) irreversible, mitochondrial (GCC2bim), EC 2.1.2.10
   tetrahydrofolate + s-aminomethyldihydrolipoamide => 5,10-methylenetetrahydrofolate + ammonium + dihydrolipoamide  (mitochondria)
   Genes: PAS_FragB_0053 or PAS_chr2-2_0048 or PAS_chr2-2_0492 or PAS_FragB_0009

11. glycine-cleavage complex (lipoamide), mitochondrial (GCC2cm), EC 1.8.1.4
   nad+ + dihydrolipoamide <=> h+ + NADH + lipoamide  (mitochondria)
   Genes: PAS_FragB_0053 or PAS_chr2-2_0048 or PAS_chr2-2_0492 or PAS_FragB_0009

12. glycine cleavage system, mitochondrial (GLYCLm), EC 2.1.2.10
   nad+ + glycine + tetrahydrofolate => CO2 + NADH + 5,10-methylenetetrahydrofolate + ammonium  (mitochondria)
   Genes: PAS_FragB_0053 or PAS_chr2-2_0048 or PAS_chr2-2_0492 or PAS_FragB_0009

13. glycine-cleavage complex (lipoylprotein), mitochondrial (GCCam), EC 1.4.4.2
   h+ + glycine + lipoylprotein <=> CO2 + s-aminomethyldihydrolipoylprotein  (mitochondria)
   Genes: PAS_FragB_0053 or PAS_chr2-2_0048 or PAS_chr2-2_0492 or PAS_FragB_0009

14. glycine-cleavage complex (lipoylprotein) irreversible, mitochondrial (GCCbim), EC 2.1.2.10
   tetrahydrofolate + s-aminomethyldihydrolipoylprotein => 5,10-methylenetetrahydrofolate + ammonium + dihydrolipoylprotein  (mitochondria)
   Genes: PAS_FragB_0053 or PAS_chr2-2_0048 or PAS_chr2-2_0492 or PAS_FragB_0009

15. glycine-cleavage complex (lipoylprotein), mitochondrial (GCCcm), EC 1.8.1.4
   nad+ + dihydrolipoylprotein <=> h+ + NADH + lipoylprotein  (mitochondria)
   Genes: PAS_FragB_0053 or PAS_chr2-2_0048 or PAS_chr2-2_0492 or PAS_FragB_0009

16. homoserine dehydrogenase (NADH), irreversible (HSDxi), EC 1.1.1.3
   h+ + NADH + l-aspartate 4-semialdehyde => nad+ + l-homoserine  (cytosol)
   Genes: PAS_chr1-4_0049

17. homoserine kinase (HSK), EC 2.7.1.39
   ATP + l-homoserine => h+ + ADP + o-phospho-l-homoserine  (cytosol)
   Genes: PAS_chr3_0899

18. homoserine dehydrogenase (NADP), irreversible (HSDyi), EC 1.1.1.3
   h+ + NADPH + l-aspartate 4-semialdehyde => NADP+ + l-homoserine  (cytosol)
   Genes: PAS_chr1-4_0049

19. phosphoglycerate dehydrogenase (PGCD), EC 1.1.1.95
   nad+ + 3-phospho-d-glycerate => h+ + NADH + 3-phosphohydroxypyruvate  (cytosol)
   Genes: PAS_chr2-1_0657

20. phosphoserine transaminase (PSERT), EC 2.6.1.52
   l-glutamate + 3-phosphohydroxypyruvate => 2-oxoglutarate + o-phospho-l-serine  (cytosol)
   Genes: PAS_chr3_0566

21. phosphoserine phosphatase (L-serine) (PSP_L), EC 3.1.3.3
   H2O + o-phospho-l-serine => phosphate + l-serine  (cytosol)
   Genes: PAS_chr4_0285

22. L-serine dehydrogenase (LSERDHr), EC 1.1.1.276
   NADP+ + l-serine <=> h+ + NADPH + 2-aminomalonate semialdehyde  (cytosol)

23. L-serine dehydrogenase, spontaneous (LSERDHr2), EC 1.1.1.276
   h+ + 2-aminomalonate semialdehyde => CO2 + aminoacetaldehyde  (cytosol)

24. cystathionine beta-synthase (CYSTS), EC 4.2.1.22
   l-homocysteine + l-serine => H2O + l-cystathionine  (cytosol)
   Genes: PAS_chr2-2_0137

25. L-serine deaminase (SERD_L), EC 4.3.1.17
   l-serine => ammonium + pyruvate  (cytosol)